Pyrimidine metabolism in Christensenella minuta (metagenomic species pangenome msp_1300c)
Subsystem of Gut microbiome atlas model msp_1300c, a genome-scale metabolic model of Christensenella minuta (metagenomic species pangenome msp_1300c). It holds 19 reactions.
The model file names no subsystems; reactions are grouped by the subsystem or pathway that their identifiers have in BiGG, VMH, KEGG or MetaCyc, so a group may be only a fragment of its pathway.

1. Cytidine-5'-monophosphate phosphohydrolase (rxn00363), EC 3.1.3.5, 3.1.3.5
   H2O + CMP => Phosphate + H+ + Cytidine  (cytosol)

2. ATP:CMP phosphotransferase (rxn00364), EC 2.7.4.14
   ATP + CMP <=> ADP + CDP  (cytosol)

3. UTP:ammonia ligase(ADP-forming) (rxn00410), EC 6.3.4.2
   ATP + NH3 + UTP <=> ADP + Phosphate + CTP + 2 H+  (cytosol)

4. UTP:ammonia ligase(ADP-forming) (rxn00412), EC 6.3.4.2
   H2O + ATP + L-Glutamine + UTP => ADP + Phosphate + L-Glutamate + CTP + 2 H+  (cytosol)

5. Carbon-dioxide:L-glutamine amido-ligase (ADP-forming, (rxn00414), EC 6.3.5.5
   H2O + 2 ATP + L-Glutamine + H2CO3 => 2 ADP + Phosphate + L-Glutamate + H+ + Carbamoylphosphate  (cytosol)

6. (S)-Dihydroorotate amidohydrolase (rxn01465), EC 3.5.2.3
   H2O + S-Dihydroorotate <=> H+ + N-Carbamoyl-L-aspartate  (cytosol)

7. ATP:dTMP phosphotransferase (rxn01513), EC 2.7.4.12, 2.7.4.9
   ATP + dTMP <=> ADP + dTDP  (cytosol)

8. 2',3'-Cyclic UMP 3'-nucleotidohydrolase (rxn02522), EC 3.1.4.16
   H2O + 2',3'-Cyclic UMP => 3'-UMP  (cytosol)

9. Uridine 3'-monophosphate phosphohydrolase (rxn01367), EC 3.1.3.6
   H2O + 3'-UMP => Phosphate + H+ + Uridine  (cytosol)

10. 2',3'-Cyclic CMP 3'-nucleotidohydrolase (rxn02762), EC 3.1.4.16
   H2O + 2',3'-Cyclic CMP => 3'-CMP  (cytosol)

11. Cytidine 3'-phosphate phosphohydrolase (rxn01704), EC 3.1.3.6
   H2O + 3'-CMP => Phosphate + H+ + Cytidine  (cytosol)

12. Ribonucleotide reductase: UTP (rxn05236), EC 1.17.4.2
   UTP + trdrd => H2O + dUTP + trdox  (cytosol)

13. dUTP nucleotidohydrolase (rxn01519), EC 3.6.1.19, 3.6.1.23
   H2O + dUTP => PPi + dUMP  (cytosol)

14. ATP:dTMP phosphotransferase (rxn01517), EC 2.7.4.4, 2.7.4.9
   ATP + dUMP <=> ADP + dUDP  (cytosol)

15. 5'-nucleotidase (dUMP) (rxn01521), EC 3.1.3.5, 3.1.3.5
   H2O + dUMP => Phosphate + H+ + Deoxyuridine  (cytosol)

16. deoxyuridine:orthophosphate 2-deoxy-D-ribosyltransferase (rxn01799), EC 2.4.2.1, 2.4.2.4, 2.4.2.23, 2.4.2.2
   Phosphate + H+ + Deoxyuridine <=> Uracil + deoxyribose-1-phosphate  (cytosol)

17. UMP:pyrophosphate phosphoribosyltransferase (rxn00711), EC 2.4.2.9
   Uracil + PRPP => PPi + UMP  (cytosol)

18. ATP:nucleoside-phosphate phosphotransferase (rxn00119), EC 2.7.4.4, 2.7.4.14, 2.7.4.22, 2.7.4.-
   ATP + UMP <=> ADP + UDP  (cytosol)

19. Uridine 5'-monophosphate phosphohydrolase (rxn00708), EC 3.1.3.5, 3.1.3.5
   H2O + UMP => Phosphate + H+ + Uridine  (cytosol)